Fatty Acid Metabolism in an organism or community that the file does not name
Subsystem of bin_64_operams (gzampieri/coco_paper), a genome-scale metabolic model of an organism or community that the file does not name. It holds 3 reactions.
The model file names no subsystems; reactions are grouped by the subsystem or pathway that their identifiers have in BiGG, VMH, KEGG or MetaCyc, so a group may be only a fragment of its pathway.

reaction | equation | compartment | EC | gene rule | PMID
FAO10 | ATP + 9 CoA + 7 FAD + 8 H2O + 8 NAD+ + Octadecenoate (n-C18:1) → 9 Acetyl-CoA + AMP + 7 FADH2 + 8 H+ + 8 NADH + Diphosphate | cytosol | - | - | -
FAO11 | ATP + 8 CoA + 6 FAD + 7 H2O + Hexadecenoate (n-C16:1) + 7 NAD+ → 8 Acetyl-CoA + AMP + 6 FADH2 + 7 H+ + 7 NADH + Diphosphate | cytosol | - | - | -
Fatty acid oxidation (octadecanoate) | ATP + 9 CoA + 8 FAD + 8 H2O + 8 NAD+ + Octadecanoate (n-C18:0) → 9 Acetyl-CoA + AMP + 8 FADH2 + 8 H+ + 8 NADH + Diphosphate | cytosol | - | - | -